Pathway: Carbon fixation in photosynthetic organisms - Salmonella enterica subsp. enterica serovar Bovismorbificans
KEGG pathway senb00710
Organism: Salmonella enterica subsp. enterica serovar Bovismorbificans (Prokaryotes > Bacteria > Enterobacteria > Salmonella)
Projected from a reference pathway through KEGG orthologs, so not all of it need apply to this organism.
Class: Metabolism > Energy metabolism

[CAM (Crassulacean acid metabolism), dark (module M00168, complete in this genome)]
1) Phosphoenolpyruvate + CO2 => Oxaloacetate. Orthophosphate + Oxaloacetate <=> H2O + Phosphoenolpyruvate + CO2 (R00345, EC 4.1.1.31). Catalysed by phosphoenolpyruvate carboxylase: ppc (BN855_41970).
2) Oxaloacetate => (S)-Malate. (S)-Malate + NAD+ <=> Oxaloacetate + NADH + H+ (R00342, EC 1.1.1.37). Catalysed by malate dehydrogenase: mdh (BN855_34360).

[Reductive pentose phosphate cycle (Calvin cycle) (module M00165, partly present)]
1) CO2 + D-Ribulose 1,5-bisphosphate => 3-Phospho-D-glycerate. Reaction R00024. No gene is listed for this step.
2) 3-Phospho-D-glycerate => 3-Phospho-D-glyceroyl phosphate. ATP + 3-Phospho-D-glycerate <=> ADP + 3-Phospho-D-glyceroyl phosphate (R01512, EC 2.7.2.3). Catalysed by phosphoglycerate kinase: pgk (BN855_31390).
3) 3-Phospho-D-glyceroyl phosphate => D-Glyceraldehyde 3-phosphate. D-Glyceraldehyde 3-phosphate + Orthophosphate + NAD+ <=> 3-Phospho-D-glyceroyl phosphate + NADH + H+ (R01061, EC 1.2.1.12). Catalysed by glyceraldehyde 3-phosphate dehydrogenase (phosphorylating): BN855_13240.
4) D-Glyceraldehyde 3-phosphate <=> Glycerone phosphate (R01015, EC 5.3.1.1). Catalysed by triosephosphate isomerase (TIM): tpiA (BN855_41570).
5) D-Glyceraldehyde 3-phosphate + Glycerone phosphate => D-Fructose 1,6-bisphosphate. D-Fructose 1,6-bisphosphate <=> Glycerone phosphate + D-Glyceraldehyde 3-phosphate (R01068, EC 4.1.2.13). Catalysed by fructose-bisphosphate aldolase, class II: fbaA (BN855_31380); fructose-bisphosphate aldolase, class I: BN855_22310.
6) D-Fructose 1,6-bisphosphate => D-Fructose 6-phosphate. D-Fructose 1,6-bisphosphate + H2O <=> D-Fructose 6-phosphate + Orthophosphate (R00762, EC 3.1.3.11). Catalysed by fructose-1,6-bisphosphatase II: glpX1 (BN855_41610); fructose-1,6-bisphosphatase I: fbp (BN855_44880).
7) D-Fructose 6-phosphate + D-Glyceraldehyde 3-phosphate <=> D-Erythrose 4-phosphate + D-Xylulose 5-phosphate (R01067, EC 2.2.1.1). Catalysed by transketolase: BN855_24230, BN855_24240, tkt (BN855_25590), tktA (BN855_31460).
8) D-Erythrose 4-phosphate + Glycerone phosphate => Sedoheptulose 1,7-bisphosphate. Sedoheptulose 1,7-bisphosphate <=> Glycerone phosphate + D-Erythrose 4-phosphate (R01829, EC 4.1.2.13). Catalysed by fructose-bisphosphate aldolase, class II: fbaA; fructose-bisphosphate aldolase, class I: BN855_22310.
9) From the product of step 7: D-Erythrose 4-phosphate + D-Fructose 6-phosphate => Sedoheptulose 7-phosphate + D-Glyceraldehyde 3-phosphate. Sedoheptulose 7-phosphate + D-Glyceraldehyde 3-phosphate <=> D-Erythrose 4-phosphate + D-Fructose 6-phosphate (R08575, EC 2.2.1.2). Catalysed by transaldolase: talA (BN855_25580), talB (BN855_70).
10) From the product of step 8: Sedoheptulose 1,7-bisphosphate => Sedoheptulose 7-phosphate. Reaction R01845. No gene is listed for this step.
11) Sedoheptulose 7-phosphate + D-Glyceraldehyde 3-phosphate <=> D-Ribose 5-phosphate + D-Xylulose 5-phosphate (R01641, EC 2.2.1.1). Catalysed by transketolase: BN855_24230, BN855_24240, tkt, tktA.
12) D-Ribose 5-phosphate <=> D-Ribulose 5-phosphate (R01056, EC 5.3.1.6). Catalysed by ribose 5-phosphate isomerase A: rpiA (BN855_31300).
13) From the product of step 11: D-Xylulose 5-phosphate => D-Ribulose 5-phosphate. D-Ribulose 5-phosphate <=> D-Xylulose 5-phosphate (R01529, EC 5.1.3.1). Catalysed by ribulose-phosphate 3-epimerase: rpe (BN855_35610), BN855_41560.
14) D-Ribulose 5-phosphate => D-Ribulose 1,5-bisphosphate. ATP + D-Ribulose 5-phosphate <=> ADP + D-Ribulose 1,5-bisphosphate (R01523, EC 2.7.1.19). Catalysed by phosphoribulokinase: BN855_35430.

[Further reactions]
* Oxaloacetate => Phosphoenolpyruvate. ATP + Oxaloacetate <=> ADP + Phosphoenolpyruvate + CO2 (R00341, EC 4.1.1.49). Catalysed by phosphoenolpyruvate carboxykinase (ATP): pckA (BN855_35790).
* (S)-Malate <=> Pyruvate + CO2. (S)-Malate + NADP+ <=> Pyruvate + CO2 + NADPH + H+ (R00216, EC 1.1.1.40). Catalysed by malate dehydrogenase (oxaloacetate-decarboxylating)(NADP+): BN855_25570.

[Modules complete in this genome]
* CAM (Crassulacean acid metabolism), dark (M00168)
